MegaModel for ASV00011 from 11 GCFs (ModelSEED/ProjectNotebooks): Butanoate metabolism
Organism: an organism or community that the file does not name
4 reactions and 7 genes.
The model file names no subsystems; reactions are grouped by the subsystem or pathway that their identifiers have in BiGG, VMH, KEGG or MetaCyc, so a group may be only a fragment of its pathway.

- R R 2 3 Butanediol + NAD+ <-> (R)-Acetoin + H+ + NADH in the cytosol. R R butanediol dehydrogenase (EC 1.1.1.4), encoded by LLNZ_RS01755 or LLNZ_RS08255 or LLNZ_RS08260.
- (R)-Acetoin + NAD+ -> Diacetyl + H+ + NADH in the cytosol. acetoin dehydrogenase (EC 1.1.1.5), encoded by LLNZ_RS01755 or LLNZ_RS08255.
- (R)-Acetoin + CoA + NAD+ <-> Acetaldehyde + Acetyl-CoA + H+ + NADH in the cytosol. acetoin dehydrogenase complex (EC 2.3.1.190), encoded by LLNZ_RS00400 and LLNZ_RS00405 and LLNZ_RS00390 and LLNZ_RS00395.
- (S,S)-2,3-Butanediol + NAD+ <-> (S)-Acetoin + H+ + NADH in the cytosol. (S,S)-Butane-2,3-diol:NAD+ oxidoreductase (EC 1.1.1.76), encoded by LLNZ_RS08260.